Gut microbiome atlas model msp_0063: Sphingolipid metabolism
Organism: Bacteroides clarus (metagenomic species pangenome msp_0063)
7 reactions.
The model file names no subsystems; reactions are grouped by the subsystem or pathway that their identifiers have in BiGG, VMH, KEGG or MetaCyc, so a group may be only a fragment of its pathway.

1. Sphingomyelin cholinephosphohydrolase, EC 3.1.4.12
   H2O + Sphingomyelin -> Ceramide + Phosphocholine  (cytosol)

2. beta-D-Galactosyl-1,4-beta-D-glucosylceramide galactohydrolase, EC 3.2.1.23
   H2O + LacCer -> beta D-Galactose + Glucocerebroside  (cytosol)

3. D-Glucosyl-N-acylsphingosine glucohydrolase, EC 3.2.1.45
   H2O + Glucocerebroside -> D-Glucose + Ceramide  (cytosol)

4. Acylneuraminyl hydrolase, EC 3.2.1.18
   H2O + GM4 -> Neu5Ac + Cerebroside  (cytosol)

5. Sulfatide sulfohydrolase, EC 3.1.6.1, 3.1.6.8
   H2O + Sulfatide -> Sulfate + H+ + Cerebroside  (cytosol)

6. beta-D-Galactosyl-1,4-beta-D-glucosylceramide galactohydrolase, EC 3.2.1.23
   H2O + LacCer -> Galactose + Glucocerebroside  (cytosol)

7. Digalactosylceramide galactohydrolase, EC 3.2.1.22
   H2O + Digalactosylceramide -> Galactose + Cerebroside  (cytosol)